Pyruvate metabolism in Streptococcus pneumoniae NP127
Subsystem of AGORA2 Streptococcus pneumoniae NP127, a genome-scale metabolic model of Streptococcus pneumoniae NP127, version 2.01. It holds 15 reactions and 18 genes.

- Acetaldehyde + Coenzyme A + Nicotinamide adenine dinucleotide ⇌ Acetyl-CoA + proton + Nicotinamide adenine dinucleotide - reduced in the cytosol. acetaldehyde dehydrogenase (acetylating) (EC 1.2.1.10), encoded by SPAR145_RS13190. MetaNetX MNXR353.
- Acetyl-CoA + Carboxybiotin-carboxyl-carrier protein → Holocarboxylase (biotin covalent bound to Lys residue of apoC) + Malonyl-CoA in the cytosol. Acetyl-CoA:carbon-dioxide ligase (ADP-forming) (EC 6.4.1.2), encoded by SPAR145_RS05570 and SPAR145_RS05575. MetaNetX MNXR48676.
- Acetyl-CoA + hydrogenphosphate ⇌ Acetyl phosphate + Coenzyme A in the cytosol. phosphotransacetylase (EC 2.3.1.8), encoded by SPAR145_RS08755. MetaNetX MNXR4502.
- Acetate + ATP ⇌ Acetyl phosphate + ADP in the cytosol. acetate kinase (EC 2.7.2.1), encoded by SPAR145_RS13275. MetaNetX MNXR390.
- D-Glyceraldehyde + proton + Nicotinamide adenine dinucleotide - reduced ⇌ Glycerol + Nicotinamide adenine dinucleotide in the cytosol. alcohol dehydrogenase (glycerol) (EC 1.1.1.1), encoded by SPAR145_RS13190 or SPAR145_RS04915 or SPAR145_RS12210. MetaNetX MNXR68334.
- Water + (S)-lactaldehyde + Nicotinamide adenine dinucleotide → 2 proton + L-lactate + Nicotinamide adenine dinucleotide - reduced in the cytosol. Lactaldehyde Dehydrogenase (EC 1.2.1.22), encoded by SPAR145_RS14100. Rhea 14280; KEGG R01446; MetaNetX MNXR101018.
- 2 Ferricytochrome c + L-lactate → 2 Ferrocytochrome C + 2 proton + Pyruvate in the cytosol. L-Lactate dehydrogenase, irreversible, encoded by SPAR145_RS09235.
- Coenzyme A + Pyruvate → Acetyl-CoA + Formate in the cytosol. pyruvate formate lyase (EC 2.3.1.54), encoded by (SPAR145_RS04750 or SPAR145_RS05725) or (SPAR145_RS12925 or SPAR145_RS04720). MetaNetX MNXR4175.
- proton + O2 + hydrogenphosphate + Pyruvate → Acetyl phosphate + Carbon dioxide + Hydrogen peroxide in the cytosol. pyruvate oxidase (EC 1.2.3.3), encoded by SPAR145_RS06915. MetaNetX MNXR4372.
- L-lactate + Ubiquinone-8 → Pyruvate + Ubiquinol-8 in the cytosol. L-Lactate dehydrogenase (ubiquinone) (EC 1.1.2.3), encoded by SPAR145_RS09235. MetaNetX MNXR55668.
- L-lactate + Menaquinone 8 → Menaquinol 8 + Pyruvate in the cytosol. L-Lactate dehydrogenase (menaquinone) (EC 1.1.2.3), encoded by SPAR145_RS09235. MetaNetX MNXR69304.
- proton + Oxaloacetate + hydrogenphosphate ⇌ Carbon dioxide + Water + Phosphoenolpyruvate in the cytosol. phosphoenolpyruvate carboxylase, reversible (EC 4.1.1.31), encoded by SPAR145_RS08595. MetaNetX MNXR4381.
- glycerone + Phosphoenolpyruvate → Dihydroxyacetone phosphate + Pyruvate in the cytosol. Dihydroxyacetone phosphotransferase (EC 2.7.1.121), encoded by SPAR145_RS09040 or SPAR145_RS09040. MetaNetX MNXR1539.
- Water + (R)-S-lactoylglutathionate(1-) → Reduced glutathione + proton + D-lactate in the cytosol. Hydroxyacylglutathione Hydrolase (EC 3.1.2.6), encoded by SPAR145_RS11255. Rhea 25248; KEGG R01736; MetaNetX MNXR100353.
- Reduced glutathione + methylglyoxal → (R)-S-lactoylglutathionate(1-) in the cytosol. Lactoylglutathione Lyase (EC 4.4.1.5), encoded by SPAR145_RS08085. Rhea 19072; KEGG R02530; MetaNetX MNXR100355.

Genes: SPAR145_RS13190, SPAR145_RS05570, SPAR145_RS05575, SPAR145_RS13275, SPAR145_RS04915, SPAR145_RS12210, SPAR145_RS09040, SPAR145_RS11255, SPAR145_RS14100, SPAR145_RS08085, SPAR145_RS09235, SPAR145_RS04750, SPAR145_RS05725, SPAR145_RS12925, SPAR145_RS04720, SPAR145_RS08595, SPAR145_RS08755, SPAR145_RS06915